vanillin and vanillate degradation II in an organism or community that the file does not name
Subsystem of R_bromii_L263 (cumbof/muODE), a genome-scale metabolic model of an organism or community that the file does not name. It holds 3 reactions and 1 gene.

reaction | equation | compartment | EC | gene rule | PMID
vanillin:NAD oxidoreductase | H2O + NAD + Vanillin => 2 H+ + NADH + Vanillate | cytosol | 1.2.1.67 | NZ_DS480327_1_38 | -
G6PDH1 | NAD + D-glucose-6-phosphate => H+ + NADH + 6-phospho-D-glucono-1-5-lactone | cytosol | 1.2.1.67 | NZ_DS480327_1_38 | -
Vanillin: NAD oxidoreductase (34dhbald) | H2O + NAD + Protocatechualdehyde <=> H+ + NADH + Protocatechuate | cytosol | 1.2.1.67 | NZ_DS480327_1_38 | -